# Phosphatidylcholine Biosynthesis PC(18:2(9Z,12Z)/20:4(8Z,11Z,14Z,17Z)) (SMP0070196, PW071212)

Organism: Mus musculus
Category: Metabolite Pathway / Metabolic
Propagated by homology from PW015336

## Description
Phosphatidylcholines (PC) are a class of phospholipids that incorporate a phosphocholine headgroup into a diacylglycerol backbone. They are the most abundant phospholipid in eukaryotic cell membranes and has both structural and signalling roles. In eukaryotes, there exist two phosphatidylcholine biosynthesis pathways: the Kennedy pathway and the methylation pathway. The Kennedy pathway begins with the direct phosphorylation of free choline into phosphocholine followed by conversion into CDP-choline and subsequently phosphatidylcholine. It is the major synthesis route in animals. The methylation pathway involves the 3 successive methylations of phosphatidylethanolamine to form phosphatidylcholine. The first reaction of the Kennedy pathway involves the cytosol-localized enzyme choline/ethanolamine kinase catalyzing the conversion of choline into phosphocholine. Second, choline-phosphate cytidylyltransferase, localized to the endoplasmic reticulum membrane, catalyzes the conversion of phosphocholine to CDP-choline. Last, choline/ethanolaminephosphotransferase catalyzes phosphatidylcholine biosynthesis from CDP-choline. It requires either magnesium or manganese ions as cofactors. A parallel Kennedy pathway forms phosphatidylethanolamine from ethanolamine - the only difference being a different enzyme, ethanolamine-phosphate cytidylyltransferase, catalyzing the second step. Phosphatidylethanolamine is also synthesized from phosphatidylserine in the mitochondrial membrane by phosphatidylserine decarboxylase. Phosphatidylethanolamine funnels into the methylation pathway in which phosphatidylethanolamine N-methyltransferase (PEMT) then catalyzes three sequential N-methylation steps to convert phosphatidylethanolamine to phosphatidylcholine. PEMT uses S-adenosyl-L-methionine as a methyl donor.

## Reactions
1. PS(18:2(9Z,12Z)/20:4(8Z,11Z,14Z,17Z)) => PE(18:2(9Z,12Z)/20:4(8Z,11Z,14Z,17Z)) + Carbon dioxide; catalysed by Phosphatidylserine decarboxylase proenzyme, mitochondrial (Pisd)
2. Transport: PE(18:2(9Z,12Z)/20:4(8Z,11Z,14Z,17Z)) [Endoplasmic Reticulum Membrane] => PE(18:2(9Z,12Z)/20:4(8Z,11Z,14Z,17Z)) [Mitochondrial membrane]
3. Transport: PE(18:2(9Z,12Z)/20:4(8Z,11Z,14Z,17Z)) [Mitochondrial Inner Membrane] => PE(18:2(9Z,12Z)/20:4(8Z,11Z,14Z,17Z)) [Mitochondrial membrane]
4. PE(18:2(9Z,12Z)/20:4(8Z,11Z,14Z,17Z)) + S-Adenosylmethionine => S-Adenosylhomocysteine + PE-NMe(18:2(9Z,12Z)/20:4(8Z,11Z,14Z,17Z)); catalysed by Phosphatidylethanolamine N-methyltransferase (Pemt)
5. PE-NMe(18:2(9Z,12Z)/20:4(8Z,11Z,14Z,17Z)) + S-Adenosylmethionine => S-Adenosylhomocysteine + PE-NMe2(18:2(9Z,12Z)/20:4(8Z,11Z,14Z,17Z)); catalysed by Phosphatidylethanolamine N-methyltransferase (Pemt); EC 2.1.1.71
6. PE-NMe2(18:2(9Z,12Z)/20:4(8Z,11Z,14Z,17Z)) + S-Adenosylmethionine => S-Adenosylhomocysteine + PC(18:2(9Z,12Z)/20:4(8Z,11Z,14Z,17Z)); catalysed by Phosphatidylethanolamine N-methyltransferase (Pemt); EC 2.1.1.71
7. Transport: PC(18:2(9Z,12Z)/20:4(8Z,11Z,14Z,17Z)) [Endoplasmic Reticulum Membrane] => PC(18:2(9Z,12Z)/20:4(8Z,11Z,14Z,17Z)) [Mitochondrial membrane]
8. Ethanolamine + Adenosine triphosphate => Adenosine diphosphate + Hydrogen Ion + O-Phosphoethanolamine; catalysed by Choline kinase alpha (Chka); EC 2.7.1.82
9. Cytidine triphosphate + O-Phosphoethanolamine => CDP-Ethanolamine + Pyrophosphate; catalysed by Ethanolamine-phosphate cytidylyltransferase (Pcyt2); EC 2.7.7.14
10. CDP-Ethanolamine + DG(18:2(9Z,12Z)/20:4(8Z,11Z,14Z,17Z)/0:0) => Cytidine monophosphate + PE(18:2(9Z,12Z)/20:4(8Z,11Z,14Z,17Z)); catalysed by Choline/ethanolaminephosphotransferase 1 (Cept1)
11. Choline + Adenosine triphosphate => Adenosine diphosphate + Phosphorylcholine; catalysed by Choline kinase alpha (Chka)
12. Cytidine triphosphate + Phosphorylcholine => CDP-Choline + Pyrophosphate; catalysed by Choline-phosphate cytidylyltransferase A (Pcyt1a); EC 2.7.7.15
13. CDP-Choline + DG(18:2(9Z,12Z)/20:4(8Z,11Z,14Z,17Z)/0:0) => Cytidine monophosphate + Hydrogen Ion + PC(18:2(9Z,12Z)/20:4(8Z,11Z,14Z,17Z)); catalysed by Choline/ethanolaminephosphotransferase 1 (Cept1)

## Proteins
Choline-phosphate cytidylyltransferase A (Pcyt1a, P49586); Ethanolamine-phosphate cytidylyltransferase (Pcyt2, Q922E4); Choline kinase alpha (Chka, O54804); Choline/ethanolaminephosphotransferase 1 (Cept1, Q8BGS7); Phosphatidylethanolamine N-methyltransferase (Pemt, Q61907); Phosphatidylserine decarboxylase proenzyme, mitochondrial (Pisd, Q8BSF4)

## Metabolites
Adenosine diphosphate; Adenosine triphosphate; CDP-Choline; CDP-Ethanolamine; Carbon dioxide; Choline; Cytidine monophosphate; Cytidine triphosphate; DG(18:2(9Z,12Z)/20:4(8Z,11Z,14Z,17Z)/0:0); Ethanolamine; Hydrogen Ion; O-Phosphoethanolamine; PC(18:2(9Z,12Z)/20:4(8Z,11Z,14Z,17Z)); PE(18:2(9Z,12Z)/20:4(8Z,11Z,14Z,17Z)); PE-NMe(18:2(9Z,12Z)/20:4(8Z,11Z,14Z,17Z)); PE-NMe2(18:2(9Z,12Z)/20:4(8Z,11Z,14Z,17Z)); PS(18:2(9Z,12Z)/20:4(8Z,11Z,14Z,17Z)); Phosphorylcholine; Pyrophosphate; S-Adenosylhomocysteine; S-Adenosylmethionine

## References
PMID 15489334, PMID 21183079, PMID 19468303, PMID 15161093, PMID 12693553